peptidoglycan biosynthesis I (meso-diaminopimelate containing) in an organism or community that the file does not name
Subsystem of bin_010 (David-Lee86/min-com-choc), a genome-scale metabolic model of an organism or community that the file does not name. It holds 3 reactions and 2 genes.

1. UDP-N-acetylmuramoyl-L-alanyl-D-glutamyl-meso-2,6-diaminopimelyl-D-alanyl-D-alanine:undecaprenyl-phosphate transferase (PHOSNACMURPENTATRANS-RXN)
   UDP-N-acetyl-α-D-muramoyl-L-alanyl-γ-D-glutamyl-meso-2,6-diaminopimeloyl-D-alanyl-D-alanine + di-trans,octa-cis-undecaprenyl phosphate -> Und-PP-Mur2Ac-L-Ala-γ-D-Glu-DAP-D-Ala-D-Ala + UMP  (cytosol)
   Genes: bin_010_contig27_27983_29065_+

2. UDP-N-acetyl-D-glucosamine:N-acetylmuramoyl-L-alanyl-D-glutamyl-meso-2,6-diaminopimelyl-D-alanyl-D-alanine-diphosphoundecaprenol 4-β-N-acetylglucosaminlytransferase (NACGLCTRANS-RXN)
   Und-PP-Mur2Ac-L-Ala-γ-D-Glu-DAP-D-Ala-D-Ala + UDP-N-acetyl-α-D-glucosamine -> H+ + β-D-GlcNAc-(1→4)-Mur2Ac(oyl-L-Ala-γ-D-Glu-DAP-D-Ala-D-Ala)-PP-Und + UDP  (cytosol)
   Genes: bin_010_contig27_32059_32724_+

3. lipid II flippase (TRANS-RXN0-286)
   β-D-GlcNAc-(1→4)-Mur2Ac(oyl-L-Ala-γ-D-Glu-DAP-D-Ala-D-Ala)-PP-Und [cytosol] + H+ [extracellular] -> β-D-GlcNAc-(1→4)-Mur2Ac(oyl-L-Ala-γ-D-Glu-DAP-D-Ala-D-Ala)-PP-Und [extracellular] + H+ [cytosol]